One carbon pool by folate in an organism or community that the file does not name
Subsystem of PC9.15_draft (dr-richard-barker/Myco_tissue_RNAseq), a genome-scale metabolic model of an organism or community that the file does not name. It holds 14 reactions and 9 genes.
The model file names no subsystems; reactions are grouped by the subsystem or pathway that their identifiers have in BiGG, VMH, KEGG or MetaCyc, so a group may be only a fragment of its pathway.

reaction | equation | compartment | EC | gene rule | PMID
rxn00910: 5-methyltetrahydrofolate:NADP+ oxidoreductase | NADP + 5-Methyltetrahydrofolate <=> NADPH + H+ + 5-10-Methylenetetrahydrofolate | cytosol | 1.5.1.20 | KAJ8695247.1 or KAJ8697323.1 | -
rxn00907: 5,10-methylenetetrahydrofolate:NADP+ oxidoreductase | 5-10-Methylenetetrahydrofolate + NADP <=> 5-10-Methenyltetrahydrofolate + NADPH | cytosol | 1.5.1.5 | KAJ8700142.1 | -
rxn01211: 5,10-Methenyltetrahydrofolate 5-hydrolase(decyclizing) | H2O + 5-10-Methenyltetrahydrofolate <=> H+ + 10-Formyltetrahydrofolate | cytosol | 3.5.4.9 | KAJ8700142.1 | -
rxn00690: Formate:tetrahydrofolate ligase (ADP-forming) | ATP + Formate + Tetrahydrofolate <=> 10-Formyltetrahydrofolate + ADP + Phosphate | cytosol | 6.3.4.3 | KAJ8700142.1 | -
rxn03005 | 2 H+ + Tetrahydrofolate + N-Formyl-GAR <=> H2O + 5-10-Methenyltetrahydrofolate + GAR | cytosol | 2.1.2.2 | KAJ8691829.1 or KAJ8701509.1 | -
rxn04954: 5-methyltetrahydrofolate:NAD+ oxidoreductase | NAD + 5-Methyltetrahydrofolate <=> NADH + H+ + 5-10-Methylenetetrahydrofolate | cytosol | 1.5.1.20 | KAJ8695247.1 or KAJ8697323.1 | -
rxn01652: S-Aminomethyldihydrolipoylprotein:(6S)-tetrahydrofolate aminomethyltransferase (ammonia-forming) | 5-Formyltetrahydrofolate + H+ => H2O + 5-10-Methenyltetrahydrofolate | cytosol | 2.1.2.10 | KAJ8692590.1 | -
rxn01653: 5-Formyltetrahydrofolate cyclo-ligase (ADP-forming) | ATP + 5-Formyltetrahydrofolate => ADP + Phosphate + 5-10-Methenyltetrahydrofolate | cytosol | 6.3.3.2 | KAJ8693880.1 or KAJ8693881.1 | -
rxn00684: 5,6,7,8-Tetrahydrofolate:NAD+ oxidoreductase | Tetrahydrofolate + NAD <=> Dihydrofolate + NADH + H+ | cytosol | 1.5.1.3 | KAJ8702563.1 | -
rxn00686: 5,6,7,8-Tetrahydrofolate:NADP+ oxidoreductase | NADP + Tetrahydrofolate <=> NADPH + H+ + Dihydrofolate | cytosol | 1.5.1.3 | KAJ8702563.1 | -
rxn01601: Dihydrofolate:NAD+ oxidoreductase | NAD + Dihydrofolate <=> NADH + H+ + Folate | cytosol | 1.5.1.3 | KAJ8702563.1 | -
rxn01602: Dihydrofolate:NADP+ oxidoreductase | NADP + Dihydrofolate <=> NADPH + H+ + Folate | cytosol | 1.5.1.3 | KAJ8702563.1 | -
rxn12649: 5,6,7,8-tetrahydrofolate:NADP+ oxidoreductase | 2 NADPH + 2 H+ + Folate <=> 2 NADP + Tetrahydrofolate | cytosol | 1.5.1.3 | KAJ8702563.1 | -
rxn14120: 5,6,7,8-Tetrahydrofolate:NAD+ oxidoreductase | 2 NAD + Tetrahydrofolate <=> 2 NADH + 2 H+ + Folate | cytosol | 1.5.1.3 | KAJ8702563.1 | -

Genes: KAJ8702563.1, KAJ8700142.1, KAJ8695247.1, KAJ8697323.1, KAJ8692590.1, KAJ8693880.1, KAJ8693881.1, KAJ8691829.1, KAJ8701509.1